Pyrimidine metabolism in [Clostridium] sp. 28 12 & CAG:356 (metagenomic species pangenome msp_0757)
Subsystem of Gut microbiome atlas model msp_0757, a genome-scale metabolic model of [Clostridium] sp. 28 12 & CAG:356 (metagenomic species pangenome msp_0757). It holds 37 reactions.
The model file names no subsystems; reactions are grouped by the subsystem or pathway that their identifiers have in BiGG, VMH, KEGG or MetaCyc, so a group may be only a fragment of its pathway.

- H2O + CMP ⇌ ribose-5-phosphate + Cytosine in the cytosol. Cytidine-5'-monophosphate phosphoribo(deoxyribo)hydrolase (EC 3.2.2.10), no gene assigned.
- Phosphate + H+ + Cytidine ⇌ Cytosine + Ribose 1-phosphate in the cytosol. Cytidine:orthophosphate alpha-D-ribosyltransferase (EC 2.4.2.2), no gene assigned.
- Phosphate + H+ + Uridine ⇌ Uracil + Ribose 1-phosphate in the cytosol. Uridine:orthophosphate ribosyltransferase (EC 2.4.2.2, 2.4.2.3), no gene assigned.
- NADH + H+ + Uracil → NAD + Hydrouracil in the cytosol. 5,6-Dihydrouracil:NAD+ oxidoreductase (EC 1.3.1.1), no gene assigned.
- Phosphate + H+ + Deoxyuridine ⇌ Uracil + deoxyribose-1-phosphate in the cytosol. deoxyuridine:orthophosphate 2-deoxy-D-ribosyltransferase (EC 2.4.2.1, 2.4.2.4, 2.4.2.23, 2.4.2.2), no gene assigned.
- Phosphate + H+ + Thymidine ⇌ Thymine + deoxyribose-1-phosphate in the cytosol. Thymidine:orthophosphate deoxyribosyltransferase (EC 2.4.2.4), no gene assigned.
- NADH + H+ + Thymine → NAD + Dihydrothymine in the cytosol. 5,6-Dihydrothymine:NAD+ oxidoreductase (EC 1.3.1.1), no gene assigned.
- H2O + CMP → Phosphate + H+ + Cytidine in the cytosol. Cytidine-5'-monophosphate phosphohydrolase (EC 3.1.3.5, 3.1.3.5), no gene assigned.
- ATP + Cytidine → ADP + CMP in the cytosol. ATP:cytidine 5'-phosphotransferase (EC 2.7.1.48), no gene assigned.
- UTP + Cytidine → UDP + CMP in the cytosol. UTP:cytidine 5'-phosphotransferase (EC 2.7.1.48), no gene assigned.
- GTP + Cytidine → GDP + CMP in the cytosol. GTP:cytidine 5'-phosphotransferase (EC 2.7.1.48), no gene assigned.
- ITP + Cytidine → CMP + IDP in the cytosol. ITP:cytidine 5'-phosphotransferase (EC 2.7.1.48), no gene assigned.
- dGTP + Cytidine → CMP + dGDP in the cytosol. dGTP:cytidine 5'-phosphotransferase (EC 2.7.1.48), no gene assigned.
- dUTP + Cytidine → CMP + dUDP in the cytosol. dUTP:cytidine 5'-phosphotransferase (EC 2.7.1.48), no gene assigned.
- ATP + dUMP ⇌ ADP + dUDP in the cytosol. ATP:dTMP phosphotransferase (EC 2.7.4.4, 2.7.4.9), no gene assigned.
- ATP + CMP ⇌ ADP + CDP in the cytosol. ATP:CMP phosphotransferase (EC 2.7.4.14), no gene assigned.
- ATP + NH3 + UTP ⇌ ADP + Phosphate + CTP + 2 H+ in the cytosol. UTP:ammonia ligase(ADP-forming) (EC 6.3.4.2), no gene assigned.
- H2O + ATP + L-Glutamine + UTP → ADP + Phosphate + L-Glutamate + CTP + 2 H+ in the cytosol. UTP:ammonia ligase(ADP-forming) (EC 6.3.4.2), no gene assigned.
- H2O + 2 ATP + L-Glutamine + H2CO3 → 2 ADP + Phosphate + L-Glutamate + H+ + Carbamoylphosphate in the cytosol. Carbon-dioxide:L-glutamine amido-ligase (ADP-forming, (EC 6.3.5.5), no gene assigned.
- H2O + 2 H+ + 3-Ureidopropanoate → CO2 + NH3 + beta-Alanine in the cytosol. N-Carbamoyl-beta-alanine amidohydrolase (EC 3.5.1.6), no gene assigned.
- PRPP + Orotate → PPi + Orotidylic acid in the cytosol. Orotidine-5'-phosphate:pyrophosphate phosphoribosyltransferase (EC 2.4.2.10), no gene assigned.
- H+ + Orotidylic acid ⇌ CO2 + UMP in the cytosol. Orotidine-5'-phosphate carboxy-lyase (EC 4.1.1.23), no gene assigned.
- ATP + UMP ⇌ ADP + UDP in the cytosol. ATP:nucleoside-phosphate phosphotransferase (EC 2.7.4.4, 2.7.4.14, 2.7.4.22, 2.7.4.-), no gene assigned.
- H2O + UMP → Phosphate + H+ + Uridine in the cytosol. Uridine 5'-monophosphate phosphohydrolase (EC 3.1.3.5, 3.1.3.5), no gene assigned.
- ATP + Uridine → ADP + UMP in the cytosol. ATP:uridine 5'-phosphotransferase (EC 2.7.1.48), no gene assigned.
- UTP + Uridine → UDP + UMP in the cytosol. UTP:uridine 5'-phosphotransferase (EC 2.7.1.48), no gene assigned.
- GTP + Uridine → GDP + UMP in the cytosol. GTP:uridine 5'-phosphotransferase (EC 2.7.1.48), no gene assigned.
- ITP + Uridine → IDP + UMP in the cytosol. ITP:uridine 5'-phosphotransferase (EC 2.7.1.48), no gene assigned.
- dGTP + Uridine → UMP + dGDP in the cytosol. dGTP:uridine 5'-phosphotransferase (EC 2.7.1.48), no gene assigned.
- Uridine + dUTP → UMP + dUDP in the cytosol. dUTP:uridine 5'-phosphotransferase (EC 2.7.1.48), no gene assigned.
- ATP + dTMP ⇌ ADP + dTDP in the cytosol. ATP:dTMP phosphotransferase (EC 2.7.4.12, 2.7.4.9), no gene assigned.
- H2O + 2 H+ + 3-Ureidoisobutyrate → CO2 + NH3 + 3-Aminoisobutanoate in the cytosol. 3-Ureidoisobutyrate amidohydrolase (EC 3.5.1.6), no gene assigned.
- UTP + trdrd → H2O + dUTP + trdox in the cytosol. Ribonucleotide reductase: UTP (EC 1.17.4.2), no gene assigned.
- H2O + dUTP → PPi + dUMP in the cytosol. dUTP nucleotidohydrolase (EC 3.6.1.19, 3.6.1.23), no gene assigned.
- H2O + dUMP → Phosphate + H+ + Deoxyuridine in the cytosol. 5'-nucleotidase (dUMP) (EC 3.1.3.5, 3.1.3.5), no gene assigned.
- ATP + Deoxyuridine → ADP + dUMP in the cytosol. ATP:deoxyuridine 5'-phosphotransferase (EC 2.7.1.21), no gene assigned.
- NADP + trdrd → NADPH + H+ + trdox in the cytosol. TRDR (EC 1.6.4.5, 1.8.1.9), no gene assigned.